Pathway: Biosynthesis of cofactors - Sulfurospirillum sp. hDNRA2
KEGG pathway sulh01240
Organism: Sulfurospirillum sp. hDNRA2 (Prokaryotes > Bacteria > Campylobacterota > Sulfurospirillum)
The steps and any description are KEGG's general ones. This genome's genes are matched to them by orthology.
Only part of this genome's gene assignments is listed here.
Class: Pathway map

## Adenine ribonucleotide biosynthesis, IMP => ADP,ATP (module M00049, complete in this genome)
1. IMP => N6-(1,2-Dicarboxyethyl)-AMP. Reaction R01135.
2. N6-(1,2-Dicarboxyethyl)-AMP => AMP. N6-(1,2-Dicarboxyethyl)-AMP <=> Fumarate + AMP (R01083, EC 4.3.2.2). Catalysed by adenylosuccinate lyase: purB (NL930_12965).
3. AMP => ADP. Reaction R00127 or R00333.
4. ADP => ATP. ATP + NDP <=> ADP + Nucleoside triphosphate (R00331, EC 2.7.4.6). Catalysed by nucleoside-diphosphate kinase: ndk (NL930_12100).

## Further reactions
  L-Glutamate => L-Glutamyl-tRNA(Glu). tRNA(Glu) + L-Glutamate + ATP <=> L-Glutamyl-tRNA(Glu) + Diphosphate + AMP (R05578, EC 6.1.1.17). Catalysed by glutamyl-tRNA synthetase: gltX (NL930_00645).
  L-Glutamyl-tRNA(Glu) => (S)-4-Amino-5-oxopentanoate. L-Glutamyl-tRNA(Glu) + NADPH + H+ <=> (S)-4-Amino-5-oxopentanoate + tRNA(Glu) + NADP+ (R04109, EC 1.2.1.70). Catalysed by glutamyl-tRNA reductase: hemA (NL930_05740).
  GTP => 2,5-Diamino-6-(5-phospho-D-ribosylamino)pyrimidin-4(3H)-one. GTP + 4 H2O <=> Formate + 2,5-Diamino-6-(5-phospho-D-ribosylamino)pyrimidin-4(3H)-one + 2 Orthophosphate (R00425, EC 3.5.4.25). Catalysed by 3,4-dihydroxy 2-butanone 4-phosphate synthase / GTP cyclohydrolase II: NL930_06640.
  D-Ribulose 5-phosphate => L-3,4-Dihydroxybutan-2-one 4-phosphate. D-Ribulose 5-phosphate <=> L-3,4-Dihydroxybutan-2-one 4-phosphate + Formate (R07281, EC 4.1.99.12). Catalysed by 3,4-dihydroxy 2-butanone 4-phosphate synthase / GTP cyclohydrolase II: NL930_06640.
  6-(Hydroxymethyl)-7,8-dihydropterin => Dihydropteroate. 6-(Hydroxymethyl)-7,8-dihydropterin + 4-Aminobenzoate <=> Dihydropteroate + H2O (R03066, EC 2.5.1.15). Catalysed by dihydropteroate synthase: folP (NL930_05450).
  6-Hydroxymethyl-7,8-dihydropterin diphosphate => Dihydropteroate. 6-Hydroxymethyl-7,8-dihydropterin diphosphate + 4-Aminobenzoate <=> Diphosphate + Dihydropteroate (R03067, EC 2.5.1.15). Catalysed by dihydropteroate synthase: folP.
  O-Phospho-4-hydroxy-L-threonine => 2-Amino-3-oxo-4-phosphonooxybutyrate. O-Phospho-4-hydroxy-L-threonine + NAD+ <=> 2-Amino-3-oxo-4-phosphonooxybutyrate + NADH + H+ (R05681, EC 1.1.1.262). Catalysed by 4-hydroxythreonine-4-phosphate dehydrogenase: pdxA (NL930_06315).
  2-Amino-3-oxo-4-phosphonooxybutyrate => 3-Amino-2-oxopropyl phosphate. 2-Amino-3-oxo-4-phosphonooxybutyrate <=> 3-Amino-2-oxopropyl phosphate + CO2 (R07406, EC 1.1.1.262). Catalysed by 4-hydroxythreonine-4-phosphate dehydrogenase: pdxA.
  Orotate + 5-Phospho-alpha-D-ribose 1-diphosphate => Orotidine 5'-phosphate. Orotidine 5'-phosphate + Diphosphate <=> Orotate + 5-Phospho-alpha-D-ribose 1-diphosphate (R01870, EC 2.4.2.10). Catalysed by orotate phosphoribosyltransferase: pyrE (NL930_13010).
  UDP <=> UTP. ATP + UDP <=> ADP + UTP (R00156, EC 2.7.4.6). Catalysed by nucleoside-diphosphate kinase: ndk.
  CTP <=> CDP. ATP + CDP <=> ADP + CTP (R00570, EC 2.7.4.6). Catalysed by nucleoside-diphosphate kinase: ndk.
  L-Methionine => S-Adenosyl-L-methionine. Orthophosphate + Diphosphate + S-Adenosyl-L-methionine <=> ATP + L-Methionine + H2O (R00177, EC 2.5.1.6). Catalysed by S-adenosylmethionine synthetase: metK (NL930_04115).

## Modules complete in this genome
  Adenine ribonucleotide biosynthesis, IMP => ADP,ATP (M00049)
